One subsystem of AGORA2 Acinetobacter baumannii ABNIH25, a genome-scale metabolic model of Acinetobacter baumannii ABNIH25, version 2.01: 8 reactions and 10 genes.

1. Acetoacetyl Coenzyme A:Acetate Coa-Transferase, EC 6.2.1.16
   Acetoacetate + ATP + CoA → Acetoacetyl-CoA + AMP + Diphosphate  (cytosol)
   Genes: (ABNIH25_RS34490 or ABNIH25_RS31675) or ((ABNIH25_RS31675 or ABNIH25_RS34490 or ABNIH25_RS32605) and unknown gene)

2. Acetate Coenzyme A Ligase (ADP-Forming), EC 6.2.1.13
   ATP + CoA + Propionate → ADP + phosphate + Propanoyl-CoA  (cytosol)
   Genes: unknown gene and ABNIH25_RS30420

3. 2-Methylcitrate Synthase, EC 2.3.3.5
   H2O + Oxaloacetate + Propanoyl-CoA → 2-methylcitrate(3-) + CoA + H+  (cytosol)
   Genes: ABNIH25_RS29875

4. 2-methylcitrate dehydratase, EC 4.2.1.79
   2-methylcitrate(3-) → (Z)-but-2-ene-1,2,3-tricarboxylate + H2O  (cytosol)
   Genes: ABNIH25_RS29870

5. 2-Methylisocitrate Dehydratase, EC 4.2.1.99
   (Z)-but-2-ene-1,2,3-tricarboxylate + H2O ⇌ (2S,3R)-3-hydroxybutane-1,2,3-tricarboxylate  (cytosol)
   Genes: ABNIH25_RS22720

6. methylisocitrate lyase, EC 4.1.3.30
   (2S,3R)-3-hydroxybutane-1,2,3-tricarboxylate ⇌ Pyruvate + Succinate  (cytosol)
   Genes: ABNIH25_RS29880

7. Phosphate acetyltransferase, EC 2.3.1.8
   phosphate + Propanoyl-CoA → CoA + Propanoyl phosphate  (cytosol)
   Genes: ABNIH25_RS31270

8. Propionate kinase, EC 2.7.2.1
   ADP + Propanoyl phosphate ⇌ ATP + Propionate  (cytosol)
   Genes: ABNIH25_RS31265

Subsystem: Propanoate metabolism